Cell wall biosynthesis in Escherichia coli P0304777 3
Subsystem of AGORA2 Escherichia coli P0304777 3, a genome-scale metabolic model of Escherichia coli P0304777 3, version 2.01. It holds 36 reactions and 22 genes.

- Ethanolamine -> Acetaldehyde + Ammonium in the cytosol. Ethanolamine ammonia-lyase (EC 4.3.1.7), encoded by ECP03047773_RS10120 or ECP03047773_RS10125.
- Acetyl-CoA + D-Glucosamine 1-phosphate -> N-Acetyl-D-glucosamine 1-phosphate + CoA + H+ in the cytosol. glucosamine-1-phosphate N-acetyltransferase (EC 2.3.1.157), encoded by 1116165.3.4369_5_4.peg.
- ATP + Ammonium + Undecaprenyl-diphospho-N-acetylmuramoyl-(N-acetylglucosamine)-L-alanyl-D-glutamyl-L-lysyl-D-alanyl-D-alanine -> ADP + H+ + phosphate + Undecaprenyl-diphospho-N-acetylmuramoyl-(N-acetylglucosamine)-L-alanyl-D-glutaminyl-L-lysyl-D-alanyl-D-alanine in the cytosol. glutamine synthetase (uaaAgld) (EC 6.3.1.2), encoded by ECP03047773_RS02850.
- 3-hydroxyadipyl-CoA + NAD+ -> 2 H+ + NADH + 3-Oxoadipyl-CoA in the cytosol. 3-hydroxybutyryl-CoA dehydrogenase (EC 1.1.1.157), no gene assigned.
- Glycerol 3-phosphate + fa6coa,Iso-C16:0 CoA Isohexadecanoyl-CoA <-> 1-hexadecanoyl-sn-glycerol 3-phosphate + CoA in the cytosol. Hexadecanoyl(palmitoyl)-glycerol-3-phosphate O-acyltransferase, encoded by ECP03047773_RS01980 or (ECP03047773_RS06795 and ECP03047773_RS17110).
- D-Glucosamine 1-phosphate <-> D-Glucosamine 6-phosphate in the cytosol. phosphoglucosamine mutase (EC 5.4.2.10), encoded by 1116165.3.3780_3.peg.
- Glycerol 3-phosphate + Stearoyl-CoA (n-C18:0CoA) -> 1-octadecanoyl-sn-glycerol 3-phosphate + CoA in the cytosol. Stearoyl-glycerol-3-phosphate O-acyltransferase, encoded by ECP03047773_RS01980 or (ECP03047773_RS06795 and ECP03047773_RS17110).
- Glycerol 3-phosphate + Tetradecanoyl-CoA (n-C14:0CoA) <-> 1-tetradecanoyl-sn-glycerol 3-phosphate + CoA in the cytosol. Tetradecanoyl-CoA(myristoyl)-glycerol-3-phosphate O-acyltransferase, encoded by ECP03047773_RS01980 or (ECP03047773_RS06795 and ECP03047773_RS17110).
- dTDP-4-dehydro-6-deoxy-alpha-D-glucose(2-) + L-glutamate -> 2-Oxoglutarate + dTDP-4-amino-4,6-dideoxy-D-galactose in the cytosol. dTDP-4-amino-4,6-dideoxy-D-glucose transaminase (EC 2.6.1.59), encoded by ECP03047773_RS03215.
- Acetyl-CoA + dTDP-4-amino-4,6-dideoxy-D-galactose -> CoA + dTDP-4-acetamido-4,6-dideoxy-D-galactose + H+ in the cytosol. dTDP-4-amino-4,6-dideoxy-D-glucose acetyltransferase (EC 2.3.1.210), encoded by ECP03047773_RS03220.
- dTDP-4-dehydro-6-deoxy-alpha-D-glucose(2-) -> dTDP-4-dehydro-6-deoxy-L-mannose(2-) in the cytosol. DTDP-4-Dehydrorhamnose 3, 5-Epimerase (EC 5.1.3.13), no gene assigned.
- Myristoyllipoteichoic acid (n=24), linked, unsubstituted + 24 UDP-N-acetyl-alpha-D-glucosamine(2-) <-> 24 H+ + Myristoyllipoteichoic acid (n=24), linked, N-acetyl-D-glucosamine + 24 UDP in the cytosol. myristoyl-lipoteichoic acid synthesis (n=24), linked, N-acetylglucosamine substituted (EC 2.7.8.-), encoded by ECP03047773_RS03250.
- Palmitoyllipoteichoic acid (n=24), linked, unsubstituted + 24 UDP-N-acetyl-alpha-D-glucosamine(2-) <-> 24 H+ + Palmitoyllipoteichoic acid (n=24), linked, N-acetyl-D-glucosamine + 24 UDP in the cytosol. palmitoyl-lipoteichoic acid synthesis (n=24), linked, N-acetylglucosamine substituted (EC 2.7.8.-), encoded by ECP03047773_RS03250.
- Stearoyllipoteichoic acid (n=24), linked, unsubstituted + 24 UDP-N-acetyl-alpha-D-glucosamine(2-) <-> 24 H+ + Stearoyllipoteichoic acid (n=24), linked, N-acetyl-D-glucosamine + 24 UDP in the cytosol. stearoyl-lipoteichoic acid synthesis (n=24), linked, N-acetylglucosamine substituted (EC 2.7.8.-), encoded by ECP03047773_RS03250.
- Anteisopentadecanoyllipoteichoic acid (n=24), linked, unsubstituted + 24 UDP-N-acetyl-alpha-D-glucosamine(2-) <-> Anteisopentadecanoyllipoteichoic acid (n=24), linked, N-acetyl-D-glucosamine + 24 H+ + 24 UDP in the cytosol. anteisopentadecanoyl-lipoteichoic acid synthesis (n=24), linked, N-acetylglucosamine substituted (EC 2.7.8.-), encoded by ECP03047773_RS03250.
- Anteisoheptadecanoyllipoteichoic acid (n=24), linked, unsubstituted + 24 UDP-N-acetyl-alpha-D-glucosamine(2-) <-> Anteisoheptadecanoyllipoteichoic acid (n=24), linked, N-acetyl-D-glucosamine + 24 H+ + 24 UDP in the cytosol. anteisoheptadecanoyl-lipoteichoic acid synthesis (n=24), linked, N-acetylglucosamine substituted (EC 2.7.8.-), encoded by ECP03047773_RS03250.
- Isotetradecanoyllipoteichoic acid (n=24), linked, unsubstituted + 24 UDP-N-acetyl-alpha-D-glucosamine(2-) <-> 24 H+ + Isotetradecanoyllipoteichoic acid (n=24), linked, N-acetyl-D-glucosamine + 24 UDP in the cytosol. isotetradecanoyl-lipoteichoic acid synthesis (n=24), linked, N-acetylglucosamine substituted (EC 2.7.8.-), encoded by ECP03047773_RS03250.
- Isopentadecanoyllipoteichoic acid (n=24), linked, unsubstituted + 24 UDP-N-acetyl-alpha-D-glucosamine(2-) <-> 24 H+ + Isopentadecanoyllipoteichoic acid (n=24), linked, N-acetyl-D-glucosamine + 24 UDP in the cytosol. isopentadecanoyl-lipoteichoic acid synthesis (n=24), linked, N-acetylglucosamine substituted (EC 2.7.8.-), encoded by ECP03047773_RS03250.
- Isohexadecanoyllipoteichoic acid (n=24), linked, unsubstituted + 24 UDP-N-acetyl-alpha-D-glucosamine(2-) <-> 24 H+ + Isohexadecanoyllipoteichoic acid (n=24), linked, N-acetyl-D-glucosamine + 24 UDP in the cytosol. isohexadecanoyl-lipoteichoic acid synthesis (n=24), linked, N-acetylglucosamine substituted (EC 2.7.8.-), encoded by ECP03047773_RS03250.
- Isoheptadecanoyllipoteichoic acid (n=24), linked, unsubstituted + 24 UDP-N-acetyl-alpha-D-glucosamine(2-) <-> 24 H+ + Isoheptadecanoyllipoteichoic acid (n=24), linked, N-acetyl-D-glucosamine + 24 UDP in the cytosol. isoheptadecanoyl-lipoteichoic acid synthesis (n=24), linked, N-acetylglucosamine substituted (EC 2.7.8.-), encoded by ECP03047773_RS03250.
- H+ + NADPH + UDP-N-acetyl-3-O-(1-carboxyvinyl)-D-glucosamine -> NADP+ + UDP-N-acetylmuramate in the cytosol. UDP-N-acetylenolpyruvoylglucosamine reductase (EC 1.1.1.158), encoded by ECP03047773_RS21230.
- L-alanine + ATP + UDP-N-acetylmuramate -> ADP + H+ + phosphate + UDP-N-acetylmuramoyl-L-alanine in the cytosol. UDP-N-acetylmuramoyl-L-alanine synthetase (EC 6.3.2.8), encoded by ECP03047773_RS21800.
- ATP + D-Glutamate + UDP-N-acetylmuramoyl-L-alanine -> ADP + H+ + phosphate + UDP-N-acetylmuramoyl-L-alanyl-D-glutamate in the cytosol. UDP-N-acetylmuramoyl-L-alanyl-D-glutamate synthetase (EC 6.3.2.9), encoded by ECP03047773_RS21815.
- meso-2,6-Diaminoheptanedioate + ATP + UDP-N-acetylmuramoyl-L-alanyl-D-glutamate -> ADP + H+ + phosphate + UDP-N-acetylmuramoyl-L-alanyl-D-gamma-glutamyl-meso-2,6-diaminopimelate in the cytosol. UDP-N-acetylmuramoyl-L-alanyl-D-glutamyl-meso-2,6-diaminopimelate synthetase (EC 6.3.2.13), encoded by ECP03047773_RS21830.
- D-Alanyl-D-alanine + ATP + UDP-N-acetylmuramoyl-L-alanyl-D-gamma-glutamyl-meso-2,6-diaminopimelate -> ADP + H+ + phosphate + UDP-N-acetylmuramoyl-L-alanyl-D-glutamyl-meso-2,6-diaminopimeloyl-D-alanyl-D-alanine in the cytosol. UDP-N-acetylmuramoyl-L-alanyl-D-glutamyl-meso-2,6-diaminopimeloyl-D-alanyl-D-alanine synthetase (EC 6.3.2.15), no gene assigned.
- Undecaprenyl phosphate + UDP-N-acetylmuramoyl-L-alanyl-D-glutamyl-meso-2,6-diaminopimeloyl-D-alanyl-D-alanine -> Undecaprenyl-diphospho-N-acetylmuramoyl-L-alanyl-D-glutamyl-meso-2,6-diaminopimeloyl-D-alanyl-D-alanine + UMP in the cytosol. phospho-N-acetylmuramoyl-pentapeptide-transferase (meso-2,6-diaminopimelate) (EC 2.7.8.13), encoded by ECP03047773_RS21820.
- UDP-N-acetyl-alpha-D-glucosamine(2-) + Undecaprenyl-diphospho-N-acetylmuramoyl-L-alanyl-D-glutamyl-meso-2,6-diaminopimeloyl-D-alanyl-D-alanine -> H+ + Undecaprenyl-diphospho-N-acetylmuramoyl-(N-acetylglucosamine)-L-ala-D-glu-meso-2,6-diaminopimeloyl-D-ala-D-ala + UDP in the cytosol. UDP-N-acetylglucosamine-N-acetylmuramyl-(pentapeptide)pyrophosphoryl-undecaprenol N-acetylglucosamine transferase (EC 2.4.1.227), encoded by ECP03047773_RS21805.
- ATP + Ammonium + Undecaprenyl-diphospho-N-acetylmuramoyl-(N-acetylglucosamine)-L-ala-D-glu-meso-2,6-diaminopimeloyl-D-ala-D-ala -> ADP + H+ + phosphate + Undecaprenyl-diphospho-N-acetylmuramoyl-(N-acetylglucosamine)-L-alanyl-D-glutaminyl-meso-2,6-diaminopimeloyl-D-alanyl-D-alanine in the cytosol. glutamine synthetase (uaagmda) (EC 6.3.1.2), encoded by ECP03047773_RS02850.
- Peptidoglycan polymer (n-1 subunits) + H+ + Undecaprenyl-diphospho-N-acetylmuramoyl-(N-acetylglucosamine)-L-ala-D-glu-meso-2,6-diaminopimeloyl-D-ala-D-ala -> Peptidoglycan polymer (n subunits) + CO2 + Undecaprenyl diphosphate in the cytosol. Peptidoglycan subunit synthesis, encoded by ECP03047773_RS05425 or ECP03047773_RS21490.
- H2O + Undecaprenyl diphosphate -> H+ + phosphate + Undecaprenyl phosphate in the cytosol. undecaprenyl-diphosphatase (EC 3.6.1.27), encoded by ECP03047773_RS06805.
- UDP-N-acetyl-alpha-D-glucosamine(2-) + Undecaprenyl phosphate -> UMP + Undecaprenyl diphospho N-acetyl-glucosamine in the cytosol. UDP-N-acetylglucosamine:undecaprenylphosphate N-acetylglucosamine -1-phosphate transferase (EC 2.7.8.33), encoded by ECP03047773_RS03250.
- UDP-N-acetylmuramoyl-L-alanyl-gamma-D-glutamyl-L-lysyl-D-alanyl-D-alanine + Undecaprenyl phosphate -> Undecaprenyl-diphospho-N-acetylmuramoyl-L-alanyl-gamma-D-glutamyl-L-lysyl-D-alanyl-D-alanine + UMP in the cytosol. phospho-N-acetylmuramoyl-pentapeptide-transferase (gamma-glutamate) (EC 2.7.8.13), encoded by ECP03047773_RS21820.
- Undecaprenyl-diphospho-N-acetylmuramoyl-L-alanyl-gamma-D-glutamyl-L-lysyl-D-alanyl-D-alanine + UDP-N-acetyl-alpha-D-glucosamine(2-) -> H+ + Undecaprenyl-diphospho-N-acetylmuramoyl-(N-acetylglucosamine)-L-alanyl-gamma-D-glutamyl-L-lysyl-D-alanyl-D-alanine + UDP in the cytosol. UDP-N-acetylglucosamine-N-acetylmuramyl-(pentapeptide)pyrophosphoryl-undecaprenol N-acetylglucosamine transferase (EC 2.4.1.227), encoded by ECP03047773_RS21805.
- ATP + Ammonium + Undecaprenyl-diphospho-N-acetylmuramoyl-(N-acetylglucosamine)-L-alanyl-gamma-D-glutamyl-L-lysyl-D-alanyl-D-alanine -> ADP + H+ + phosphate + Undecaprenyl-diphospho-N-acetylmuramoyl-(N-acetylglucosamine)-L-alanyl-D-isoglutaminyl-L-lysyl-D-alanyl-D-alanine in the cytosol. glutamine synthetase (uaaGgla) (EC 6.3.1.2), encoded by ECP03047773_RS02850.
- Farnesyl diphosphate + 8 Isopentenyl diphosphate -> 8 Diphosphate + Undecaprenyl diphosphate in the cytosol. Undecaprenyl diphosphate synthase (EC 2.5.1.31), encoded by ECP03047773_RS21380.
- 2-Octaprenyl-6-methoxy-1,4-benzoquinone + S-Adenosyl-L-methionine -> 2-Octaprenyl-3-methyl-6-methoxy-1,4-benzoquinone + S-Adenosyl-L-homocysteine + H+ in the cytosol. URFGTT (EC 2.1.1.-), encoded by 1116165.3.4464_13.peg.